Benzoate degradation - Staphylococcus aureus subsp. aureus LGA251 (MRSA)
KEGG pathway suf00362
Organism: Staphylococcus aureus subsp. aureus LGA251 (MRSA) (Prokaryotes > Bacteria > Bacilli > Staphylococcus)
Genes are placed on KEGG's reference pathway by orthology. The organism may not use every step.
Class: Metabolism > Xenobiotics biodegradation and metabolism

Reactions:
Catechol => 2-Hydroxymuconate semialdehyde. Catechol + Oxygen <=> 2-Hydroxymuconate semialdehyde (R00816, EC 1.13.11.2). Catalysed by catechol 2,3-dioxygenase: SARLGA251_11050, SARLGA251_22970.
2-Hydroxymuconate <=> gamma-Oxalocrotonate (R03966, EC 5.3.2.6). Catalysed by 4-oxalocrotonate tautomerase: SARLGA251_12720.
3-Oxoadipyl-CoA => Succinyl-CoA + Acetyl-CoA. Succinyl-CoA + Acetyl-CoA <=> CoA + 3-Oxoadipyl-CoA (R00829, EC 2.3.1.16). Catalysed by acetyl-CoA acyltransferase: fadA (SARLGA251_01950).
3-Hydroxypimeloyl-CoA => 3-Oxopimeloyl-CoA. 3-Hydroxypimeloyl-CoA + NAD+ <=> 3-Oxopimeloyl-CoA + NADH + H+ (R05305, EC 1.1.1.35). Catalysed by 3-hydroxyacyl-CoA dehydrogenase: fadB (SARLGA251_01960).
3-Oxopimeloyl-CoA => Glutaryl-CoA. 3-Oxopimeloyl-CoA + CoA <=> Glutaryl-CoA + Acetyl-CoA (R05586, EC 2.3.1.16). Catalysed by acetyl-CoA acyltransferase: fadA.
Glutaryl-CoA => Crotonoyl-CoA. Glutaryl-CoA + Electron-transferring flavoprotein <=> Crotonoyl-CoA + Reduced electron-transferring flavoprotein + CO2 (R02488, EC 1.3.8.6). Catalysed by glutaryl-CoA dehydrogenase: fadD (SARLGA251_01970).
Acetoacetyl-CoA => Acetyl-CoA. 2 Acetyl-CoA <=> CoA + Acetoacetyl-CoA (R00238, EC 2.3.1.16, 2.3.1.9). Catalysed by acetyl-CoA C-acetyltransferase: thl (SARLGA251_03160), SARLGA251_05110; acetyl-CoA acyltransferase: fadA.
3-Sulfocatechol => 2-Hydroxymuconate. 3-Sulfocatechol + Oxygen + H2O <=> 2-Hydroxymuconate + Sulfite (R07795, EC 1.13.11.2). Catalysed by catechol 2,3-dioxygenase: SARLGA251_11050, SARLGA251_22970.
